A KEGG organism pathway
Organism: Xenorhabdus hominickii (Prokaryotes > Bacteria > Enterobacteria > Xenorhabdus)
The steps and any description are KEGG's general ones. This genome's genes are matched to them by orthology.

Reaction sequence 1:
1. 3,4-Dihydroxyphenylacetate => 2-Hydroxy-5-carboxymethylmuconate semialdehyde. 3,4-Dihydroxyphenylacetate + Oxygen <=> 2-Hydroxy-5-carboxymethylmuconate semialdehyde (R03303, EC 1.13.11.15). Catalysed by 3,4-dihydroxyphenylacetate 2,3-dioxygenase: A9255_20600.
2. 2-Hydroxy-5-carboxymethylmuconate semialdehyde => 5-Carboxymethyl-2-hydroxymuconate. 2-Hydroxy-5-carboxymethylmuconate semialdehyde + NAD+ + H2O <=> 5-Carboxymethyl-2-hydroxymuconate + NADH + H+ (R04418, EC 1.2.1.60). Catalysed by 5-carboxymethyl-2-hydroxymuconic-semialdehyde dehydrogenase: A9255_20605.
3. 5-Carboxymethyl-2-hydroxymuconate <=> 5-Carboxy-2-oxohept-3-enedioate (R04379, EC 5.3.3.10). Catalysed by 5-carboxymethyl-2-hydroxymuconate isomerase: A9255_20595.
4. 5-Carboxy-2-oxohept-3-enedioate => 2-Hydroxyhepta-2,4-dienedioate. 5-Carboxy-2-oxohept-3-enedioate <=> 2-Hydroxyhepta-2,4-dienedioate + CO2 (R04380, EC 4.1.1.68). Catalysed by 5-oxopent-3-ene-1,2,5-tricarboxylate decarboxylase / 2-hydroxyhepta-2,4-diene-1,7-dioate isomerase: A9255_20610, A9255_20615.
5. 2-Hydroxyhepta-2,4-dienedioate => 2-Oxohept-3-enedioate. 2-Oxohept-3-enedioate <=> 2-Hydroxyhepta-2,4-dienedioate (R04134, EC 5.3.3.-). Catalysed by 5-oxopent-3-ene-1,2,5-tricarboxylate decarboxylase / 2-hydroxyhepta-2,4-diene-1,7-dioate isomerase: A9255_20610, A9255_20615.

Further reactions:
  2-Hydroxymuconate <=> gamma-Oxalocrotonate (R03966, EC 5.3.2.6). Catalysed by 4-oxalocrotonate tautomerase: A9255_16210.
  4-Hydroxy-2-oxopentanoate => Pyruvate + Acetaldehyde. Acetaldehyde + Pyruvate <=> 4-Hydroxy-2-oxopentanoate (R00750, EC 4.1.3.39). Catalysed by 4-hydroxy 2-oxovalerate aldolase: A9255_04205, A9255_07220.
  Acetaldehyde => Acetyl-CoA. Acetaldehyde + CoA + NAD+ <=> Acetyl-CoA + NADH + H+ (R00228, EC 1.2.1.10). Catalysed by acetaldehyde dehydrogenase / alcohol dehydrogenase: A9255_05830; acetaldehyde dehydrogenase: A9255_04200.
  2-Hydroxy-5-methyl-cis,cis-muconate <=> 2-Oxo-5-methyl-cis-muconate (R05389, EC 5.3.2.6). Catalysed by 4-oxalocrotonate tautomerase: A9255_16210.
  2-Oxo-2,3-dihydrofuran-5-acetate => 3-Oxoadipate. 2-Oxo-2,3-dihydrofuran-5-acetate + H2O <=> 3-Oxoadipate (R02991, EC 3.1.1.24). Catalysed by 3-oxoadipate enol-lactonase: A9255_13045.
  Phenol => 4-Hydroxybenzoate. 4-Hydroxybenzoate <=> Phenol + CO2 (R01238, EC 4.1.1.61). Catalysed by flavin prenyltransferase: A9255_01545.
  4-Hydroxyphenylacetate => 3,4-Dihydroxyphenylacetate. 4-Hydroxyphenylacetate + Oxygen + NADH + H+ <=> 3,4-Dihydroxyphenylacetate + NAD+ + H2O (R02698, EC 1.14.14.9). Catalysed by 4-hydroxyphenylacetate 3-monooxygenase: A9255_13900, A9255_13930, A9255_20565; flavin reductase (NADH): A9255_20560.
  1-Hydroxymethylnaphthalene => 1-Naphthaldehyde. 1-Hydroxymethylnaphthalene + NAD+ <=> 1-Naphthaldehyde + NADH + H+ (R06917, EC 1.1.1.1). Catalysed by S-(hydroxymethyl)glutathione dehydrogenase / alcohol dehydrogenase: A9255_02620; acetaldehyde dehydrogenase / alcohol dehydrogenase: A9255_05830; alcohol dehydrogenase: A9255_09075.
  (2-Naphthyl)methanol => 2-Naphthaldehyde. (2-Naphthyl)methanol + NAD+ <=> 2-Naphthaldehyde + NADH + H+ (R06927, EC 1.1.1.1). Catalysed by S-(hydroxymethyl)glutathione dehydrogenase / alcohol dehydrogenase: A9255_02620; acetaldehyde dehydrogenase / alcohol dehydrogenase: A9255_05830; alcohol dehydrogenase: A9255_09075.

The pathway described above: Degradation of aromatic compounds - Xenorhabdus hominickii
KEGG pathway xho01220
Class: Pathway map

Microorganisms are known to be capable of degrading diverse chemical substances including man-made chemicals in the environment that are mostly aromatic compounds. This diagram illustrates combination patterns of reaction modules for biodegradation of aromatic compounds, consisting of three main types of ring dihydroxylation modules, followed by meta- or ortho-cleavage modules, together with an optional preprocessing module for converting methyl group to carboxyl group on the aromatic ring.

Modules complete in this genome:
  Homoprotocatechuate degradation, homoprotocatechuate => 2-oxohept-3-enedioate (M00533)
